A KEGG organism pathway
Organism: Chryseobacterium sp. IHB B 17019 (Prokaryotes > Bacteria > Bacteroidota > Chryseobacterium)
Derived from the reference map by orthology, which does not show that the pathway is active here.

Genes
  ATE47_04400: AMP-dependent synthetase [K01897; EC 6.2.1.3]
  ATE47_10165: AMP-dependent synthetase [K01897; EC 6.2.1.3]
  ATE47_07910: mevalonate kinase [K00869; EC 2.7.1.36]
  ATE47_08980: isocitrate dehydrogenase [K00031; EC 1.1.1.42]
  ATE47_16610: hydroxymethylglutaryl-CoA lyase [K01640; EC 4.1.3.4]
  katE (ATE47_07245): catalase [K03781; EC 1.11.1.6]
  ATE47_18350: catalase [K03781; EC 1.11.1.6]
  ATE47_16960: superoxide dismutase [K04565; EC 1.15.1.1]
  ATE47_15325: superoxide dismutase [K04564; EC 1.15.1.1]
  ATE47_15860: superoxide dismutase [K04564; EC 1.15.1.1]

This pathway is Peroxisome - Chryseobacterium sp. IHB B 17019.
KEGG pathway cih04146
Class: Cellular Processes > Transport and catabolism
